Fructose and mannose metabolism in Neisseria animaloris
Subsystem of 326522.8 (emmamglass/ProbioticsAndWomensHealth), a genome-scale metabolic model of Neisseria animaloris. It holds 9 reactions and 10 genes.
The model file names no subsystems; reactions are grouped by the subsystem or pathway that their identifiers have in BiGG, VMH, KEGG or MetaCyc, so a group may be only a fragment of its pathway.
Identifiers like nde:NIDE3388 are KEGG genes, often of other species, which seem to stand in for this genome's matching genes.

1. Mannose-1-Phosphate Guanylyltransferase (rxn33633_c), EC 2.7.7.13
   D-Mannose1-phosphate + GTP → GDP-mannose + PPi  (cytosol)
   Genes: nde:NIDE3388

2. Protein-N(pai)-phosphohistidine:sugar N(pai)-phosphotransferase (rxn15351_c), EC 2.7.1.69
   beta-D-Mannose + Protein N-pros-phosphohistidine ⇌ D-mannose-6-phosphate + Protein histidine  (cytosol)
   Genes: nek:CGZ77_11810 or lalw:BTM29_03550

3. D-Mannose 6-phosphate 1,6-phosphomutase (rxn32754_c), EC 5.4.2.8
   D-Mannose1-phosphate ⇌ D-mannose-6-phosphate  (cytosol)
   Genes: nwe:SAMEA3174300_0446

4. Protein-N(pai)-phosphohistidine:sugar N(pai)-phosphotransferase (rxn06348_c), EC 2.7.1.69
   D-Fructose + Protein N-pros-phosphohistidine ⇌ D-fructose-1-phosphate + Protein histidine  (cytosol)
   Genes: tto:Thethe_01704

5. D-Fructose 1-phosphate D-glyceraldehyde-3-phosphate-lyase (rxn38459_c), EC 4.1.2.13
   D-fructose-1-phosphate ⇌ D-Glyceraldehyde + Glycerone-phosphate  (cytosol)
   Genes: nzo:SAMEA4504057_2123

6. Protein-N(pai)-phosphohistidine:sugar N(pai)-phosphotransferase (rxn06224_c), EC 2.7.1.69
   D-Mannitol + Protein N-pros-phosphohistidine ⇌ 1-O-phosphonato-D-mannitol + Protein histidine  (cytosol)
   Genes: dat:HRM2_08670

7. D-Allose-6-Phosphate Aldose-Ketose-Isomerase (rxn08113_c), EC 5.3.1.-
   D-Allose 6-phosphate ⇌ Allulose 6-phosphate  (cytosol)
   Genes: dfg:B0537_15720

8. beta-D-Fructan fructohydrolase (rxn15088_c), EC 3.2.1.80
   Levan + H2O ⇌ D-Fructose  (cytosol)
   Genes: marf:CJ739_2575

9. ATP:D-fructose 6-phosphotransferase (rxn32658_c), EC 2.7.1.1, 2.7.1.4
   D-Fructose + ATP ⇌ ADP + H+ + 6-O-phosphonato-beta-D-fructofuranose  (cytosol)
   Genes: nei:BG910_09340

Genes: nde:NIDE3388, nek:CGZ77_11810, lalw:BTM29_03550, nei:BG910_09340, nzo:SAMEA4504057_2123, dfg:B0537_15720, tto:Thethe_01704, dat:HRM2_08670, marf:CJ739_2575, nwe:SAMEA3174300_0446